Path2Models BMID000000142258: Tropane, piperidine and pyridine alkaloid biosynthesis
Organism: Thermoanaerobacterium thermosaccharolyticum M0795
2 reactions and 2 genes.
The model assigns no subsystems; reactions are grouped by the KEGG pathway of their KEGG reaction, so a group may be only a fragment of its pathway. Arrows are two-way because the pipeline did not curate directions.

- 2-oxoglutarate + L-phenylalanine ⇌ keto-phenylpyruvate + L-glutamate in the intracellular. L-Phenylalanine:2-oxoglutarate aminotransferase (EC 2.6.1.1, 2.6.1.24, 2.6.1.42, 2.6.1.5, 2.6.1.57, 2.6.1.58, 2.6.1.60, 2.6.1.7, 2.6.1.9), encoded by Thethe_00558 or Thethe_01345.
- pyruvate + L-phenylalanine ⇌ keto-phenylpyruvate + L-alanine zwitterion in the intracellular. L-phenylalanine:pyruvate aminotransferase (EC 2.6.1.58), encoded by Thethe_00558 or Thethe_01345.

Genes: Thethe_00558, Thethe_01345